mycolyl-arabinogalactan-peptidoglycan complex biosynthesis in an organism or community that the file does not name
Subsystem of CC (cumbof/muODE), a genome-scale metabolic model of an organism or community that the file does not name. It holds 4 reactions and 2 genes.

- UDP-glucose <=> UDP-galactose in the cytosol. UDPglucose 4-epimerase (EC 5.1.3.2), encoded by CP102277_1_2910.
- UDP-galactose <=> UDP-D-galacto-1,4-furanose in the cytosol. UDP-D-galactopyranose furanomutase (EC 5.4.99.9), encoded by CP102277_1_2098.
- UDP-N-acetylglucosamine <=> UDP-N-acetyl-D-galactosamine in the cytosol. UDP-N-acetyl-D-glucosamine 4-epimerase (EC 5.1.3.7), encoded by CP102277_1_2910.
- dTDPglucose <=> dTDP-galactose in the cytosol. dTDPglucose 4-epimerase (EC 5.1.3.2), encoded by CP102277_1_2910.